A KEGG organism pathway
Organism: Aggregatibacter actinomycetemcomitans 624 (Prokaryotes > Bacteria > other Gammaproteobacteria > Aggregatibacter)
Derived from the reference map by orthology, which does not show that the pathway is active here.

Reaction sequence 1
1) GDP-mannose => GDP-4-dehydro-6-deoxy-D-mannose. GDP-mannose <=> GDP-4-dehydro-6-deoxy-D-mannose + H2O (R00888, EC 4.2.1.47). Catalysed by GDPmannose 4,6-dehydratase: ACT75_06335.
2) GDP-4-dehydro-6-deoxy-D-mannose => GDP-6-deoxy-D-talose. GDP-6-deoxy-D-talose + NAD+ <=> GDP-4-dehydro-6-deoxy-D-mannose + NADH + H+ (R03396, EC 1.1.1.135). Catalysed by GDP-6-deoxy-D-talose 4-dehydrogenase: ACT75_06325. Alternatively: GDP-6-deoxy-D-talose + NADP+ <=> GDP-4-dehydro-6-deoxy-D-mannose + NADPH + H+ (R03398, EC 1.1.1.135). Catalysed by GDP-6-deoxy-D-talose 4-dehydrogenase: ACT75_06325.

Further reactions
- dTDP-glucose => dTDP-4-oxo-6-deoxy-D-glucose. dTDP-glucose <=> dTDP-4-oxo-6-deoxy-D-glucose + H2O (R06513, EC 4.2.1.46). Catalysed by dTDP-glucose 4,6-dehydratase: ACT75_10180.
- D-Mannose 1-phosphate <=> GDP-mannose. GTP + D-Mannose 1-phosphate <=> Diphosphate + GDP-mannose (R00885, EC 2.7.7.13). Catalysed by mannose-1-phosphate guanylyltransferase: cpsB (ACT75_06305).
- D-Glucose 1-phosphate <=> UDP-glucose. UTP + D-Glucose 1-phosphate <=> Diphosphate + UDP-glucose (R00289, EC 2.7.7.9). Catalysed by UTP--glucose-1-phosphate uridylyltransferase: ACT75_05125.
- N-Acetyl-alpha-D-glucosamine 1-phosphate => UDP-N-acetyl-alpha-D-glucosamine. UTP + N-Acetyl-alpha-D-glucosamine 1-phosphate <=> Diphosphate + UDP-N-acetyl-alpha-D-glucosamine (R00416, EC 2.7.7.23). Catalysed by bifunctional UDP-N-acetylglucosamine pyrophosphorylase / glucosamine-1-phosphate N-acetyltransferase: glmU (ACT75_06135).

Other genes on the map
- ACT75_01980: UDP-glucose 4-epimerase [K01784; EC 5.1.3.2]
- ACT75_01765: mannose-6-phosphate isomerase [K01809; EC 5.3.1.8]
- ACT75_08510: alpha-D-phosphohexomutase [K01840; EC 5.4.2.8]
- ACT75_05120: phosphomannomutase [K01840; EC 5.4.2.8]

The pathway described above: O-Antigen nucleotide sugar biosynthesis - Aggregatibacter actinomycetemcomitans 624
KEGG pathway aact00541
Class: Metabolism > Glycan biosynthesis and metabolism

Modules complete in this genome
- CMP-KDO biosynthesis, ribulose-5P => CMP-KDO (M00063)
- ADP-LDmanHep biosynthesis, sedoheptulose-7P => ADP-LDmanHep (M00064)
- GDP-6-deoxy-Tal biosynthesis, GDP-Man => GDP-6-deoxy-Tal (M01019)
